Core_model_1_0_0_alpha (Subasree514/Flux_Simulations): histidinebiosynthesis
Organism: an organism or community that the file does not name
10 reactions.

1. ATPPHOSPHORIBOSYLTRANS-RXN:NIL (ATPPHOSPHORIBOSYLTRANS_RXN_p), EC 2.4.2.17
   PRPP + ATP → PPi + PHOSPHORIBOSYL-ATP  (plastid)

2. HISTPRATPHYD-RXN:Phosphoribosyl-ATP pyrophosphatase (HISTPRATPHYD_RXN_p), EC 3.6.1.31
   H2O + PHOSPHORIBOSYL-ATP → PPi + H+ + PHOSPHORIBOSYL-AMP  (plastid)

3. HISTCYCLOHYD-RXN:Phosphoribosyl-AMP cyclohydrolase (HISTCYCLOHYD_RXN_p), EC 3.5.4.19
   PHOSPHORIBOSYL-AMP + H2O → PHOSPHORIBOSYL-FORMIMINO-AICAR-P  (plastid)

4. PRIBFAICARPISOM-RXN:N-(5'-phospho-D-ribosylformimino)-5-amino-1-(5''-phosphoribosyl)-4- imidazole carboxamide isomerase (PRIBFAICARPISOM_RXN_p), EC 5.3.1.16
   PHOSPHORIBOSYL-FORMIMINO-AICAR-P → PHOSPHORIBULOSYL-FORMIMINO-AICAR-P  (plastid)

5. GLUTAMIDOTRANS-RXN:NIL (GLUTAMIDOTRANS_RXN_p), EC 2.4.2.-
   PHOSPHORIBULOSYL-FORMIMINO-AICAR-P + L-Glutamine → H+ + AICAR + D-ERYTHRO-IMIDAZOLE-GLYCEROL-P + L-Glutamate  (plastid)

6. IMIDPHOSDEHYD-RXN:Imidazoleglycerol-phosphate dehydratase (IMIDPHOSDEHYD_RXN_p), EC 4.2.1.19
   D-ERYTHRO-IMIDAZOLE-GLYCEROL-P → IMIDAZOLE-ACETOL-P + H2O  (plastid)

7. HISTAMINOTRANS-RXN:Histidinol-phosphate aminotransferase (HISTAMINOTRANS_RXN_p), EC 2.6.1.9
   L-Glutamate + IMIDAZOLE-ACETOL-P → 2-KETOGLUTARATE + L-HISTIDINOL-P  (plastid)

8. HISTIDPHOS-RXN:Histidinol-phosphatase (HISTIDPHOS_RXN_p), EC 3.1.3.15
   L-HISTIDINOL-P + H2O → L-Histidinol + Pi  (plastid)

9. HISTOLDEHYD-RXN:Histidinol dehydrogenase (HISTOLDEHYD_RXN_p), EC 1.1.1.23
   NAD + L-Histidinol → H+ + L-Histidinal + NADH  (plastid)

10. HISTALDEHYD-RXN:Histidinol dehydrogenase (HISTALDEHYD_RXN_p), EC 1.1.1.23
   H2O + L-Histidinal + NAD → 2 H+ + NADH + L-Histidine  (plastid)